N-Glycan biosynthesis in Saccharomyces cerevisiae S288C
Subsystem of The Consensus Genome-Scale Metabolic Model of Yeast (hongzhonglu/digital_cell_course), a genome-scale metabolic model of Saccharomyces cerevisiae S288C. It holds 3 reactions and 3 genes.

1. beta-1,4 mannosyltransferase (r_0228), EC 2.4.1.142
   GDP-alpha-D-mannose + N,N'-diacetylchitobiosyldiphosphodolichol -> beta-D-mannosyldiacetylchitobiosyldiphosphodolichol + GDP  (cytoplasm)
   Genes: ALG1 [YBR110W]
   Evidence: PMID 6368538

2. dolichol kinase (r_0360), EC 2.7.1.108
   CTP + dolichol -> CDP + dolichyl phosphate + H+  (cytoplasm)
   Genes: SEC59 [YMR013C]

3. dolichyl-phosphate D-mannosyltransferase (r_0361), EC 2.4.1.83
   dolichyl phosphate [cytoplasm] + GDP-alpha-D-mannose [cytoplasm] -> dolichyl D-mannosyl phosphate [endoplasmic reticulum] + GDP [cytoplasm]
   Genes: DPM1 [YPR183W]